ecModel_batch (SysBioChalmers/EnzymeConstrained_humanModels): Ascorbate and aldarate metabolism
Organism: Homo sapiens
25 reactions and 9 genes.

1. HMR_6393
   hydroxide + monodehydroascorbate -> dehydroascorbic acid + H2O  (cytosol)

2. HMR_6396
   dehydroascorbic acid + H+ + NADPH -> ascorbate + NADP+  (cytosol)
   Genes: GLRX2 or GLRX

3. HMR_6394, EC 1.8.5.-
   ascorbate + lipoic acid -> dehydroascorbic acid + dihydrolipoate  (cytosol)

4. HMR_8620
   dehydroascorbic acid + 2 GSH -> ascorbate + GSSG  (cytosol)

5. HMR_8619
   ascorbate + 2 H+ + 2 O2- -> dehydroascorbic acid + 2 H2O2  (cytosol)

6. HMR_8621
   dehydroascorbic acid + H2O -> 2,3-diketo-L-gulonate  (cytosol)

7. HMR_8622
   2,3-diketo-L-gulonate + H2O -> CO2 + L-lyxonate  (cytosol)

8. HMR_8623
   2,3-diketo-L-gulonate + H2O -> CO2 + L-xylonate  (cytosol)

9. HMR_8624
   2,3-diketo-L-gulonate + H2O2 -> 2 H+ + oxalate + threonate  (cytosol)

10. HMR_8625
   2,3-diketo-L-gulonate + H2O -> H+ + L-erythrulose + oxalate  (cytosol)

11. (reversible), EC 1.8.5.-
   dehydroascorbic acid + dihydrolipoate -> ascorbate + lipoic acid  (cytosol)

12. (reversible) (No1)
   lipoic acid [cytosol] + lysine [cytosol] + 6.7022e-07 prot_P38571 [extracellular] -> H2O [cytosol] + lipoyllysine [cytosol]
   Genes: LIPA

13. (No1)
   H2O [cytosol] + lipoyllysine [cytosol] + 6.7022e-07 prot_P38571 [extracellular] -> lipoic acid [cytosol] + lysine [cytosol]
   Genes: LIPA

14. HMR_8345
   D-glucurono-6,3-lactone + H2O -> glucuronate + H+  (endoplasmic reticulum)

15. (reversible)
   glucuronate + H+ -> D-glucurono-6,3-lactone + H2O  (endoplasmic reticulum)

16. HMR_8348
   D-glucurono-6,3-lactone + H+ + NADPH -> L-gulono-1,4-lactone + NADP+  (cytosol)

17. (reversible)
   L-gulono-1,4-lactone + NADP+ -> D-glucurono-6,3-lactone + H+ + NADPH  (cytosol)

18. (arm)
   D-glucurono-6,3-lactone + 2 H2O + NAD+ -> pmet_HMR_8349  (cytosol)
   Genes: ALDH3A2 or ALDH2 or ALDH1B1 or ALDH9A1 or ALDH7A1

19. (No1)
   7.9365e-05 prot_P51648 [extracellular] + pmet_HMR_8349 [cytosol] -> D-glucarate [cytosol] + 3 H+ [cytosol] + NADH [cytosol]
   Genes: ALDH3A2

20. (No2)
   7.9365e-05 prot_P05091 [extracellular] + pmet_HMR_8349 [cytosol] -> D-glucarate [cytosol] + 3 H+ [cytosol] + NADH [cytosol]
   Genes: ALDH2

21. (No3)
   7.9365e-05 prot_P30837 [extracellular] + pmet_HMR_8349 [cytosol] -> D-glucarate [cytosol] + 3 H+ [cytosol] + NADH [cytosol]
   Genes: ALDH1B1

22. (No4)
   7.9365e-05 prot_P49189 [extracellular] + pmet_HMR_8349 [cytosol] -> D-glucarate [cytosol] + 3 H+ [cytosol] + NADH [cytosol]
   Genes: ALDH9A1

23. (No5)
   7.9365e-05 prot_P49419 [extracellular] + pmet_HMR_8349 [cytosol] -> D-glucarate [cytosol] + 3 H+ [cytosol] + NADH [cytosol]
   Genes: ALDH7A1

24. (No1)
   H2O [endoplasmic reticulum] + L-gulono-1,4-lactone [endoplasmic reticulum] + 7.1459e-08 prot_Q15493 [extracellular] -> H+ [endoplasmic reticulum] + L-gulonate [endoplasmic reticulum]
   Genes: RGN

25. (reversible) (No1)
   H+ [endoplasmic reticulum] + L-gulonate [endoplasmic reticulum] + 7.1459e-08 prot_Q15493 [extracellular] -> H2O [endoplasmic reticulum] + L-gulono-1,4-lactone [endoplasmic reticulum]
   Genes: RGN